One subsystem of 99656.0 (lanl/friendlyNets), a genome-scale metabolic model of [Clostridium] fimetarium: 4 reactions and 4 genes.
The model file names no subsystems; reactions are grouped by the subsystem or pathway that their identifiers have in BiGG, VMH, KEGG or MetaCyc, so a group may be only a fragment of its pathway.

1. L-histidine ammonia-lyase (urocanate-forming), EC 4.3.1.3
   L-Histidine -> Urocanate + NH3  (cytosol)
   Genes: MCM1406162.1

2. 4,5-Dihydro-4-oxo-5-imidazolepropanoate hydro-lyase, EC 4.2.1.49
   H+ + 4-Imidazolone-5-propanoate <-> H2O + Urocanate  (cytosol)
   Genes: MCM1406161.1

3. 4-imidazolone-5-propanoate amidohydrolase, EC 3.5.2.7
   4-Imidazolone-5-propanoate + H2O + H+ -> N-Formimino-L-glutamate  (cytosol)
   Genes: MCM1406163.1

4. 5-Formiminotetrahydrofolate:L-glutamate N-formiminotransferase, EC 2.1.2.5
   L-Glutamate + 5-Formiminotetrahydrofolate <-> Tetrahydrofolate + N-Formimino-L-glutamate  (cytosol)
   Genes: MCM1406108.1 or MCM1406108.1

Subsystem: Histidine metabolism